O-Antigen repeat unit biosynthesis - Alteromonas sp. BL110
KEGG pathway alta00542
Organism: Alteromonas sp. BL110 (Prokaryotes > Bacteria > other Gammaproteobacteria > Alteromonas)
Genes are placed on KEGG's reference pathway by orthology. The organism may not use every step.
Only part of this genome's gene assignments is listed here.
Class: Metabolism > Glycan biosynthesis and metabolism

## Genes
* wecA (D1814_03280): UDP-GlcNAc:undecaprenyl-phosphate/decaprenyl-phosphate GlcNAc-1-phosphate transferase [K02851; EC 2.7.8.33, 2.7.8.35]
